ethanolamine utilization in an organism or community that the file does not name
Subsystem of C_beijerinckii_13821 (DriesClose/Validation-PaRMMoSaHN), a genome-scale metabolic model of an organism or community that the file does not name. It holds 19 reactions and 13 genes.

reaction | equation | compartment | EC | gene rule | PMID
rxn00173_c0: acetyl-CoA:phosphate acetyltransferase | Phosphate + Acetyl-CoA <=> CoA + Acetylphosphate | cytosol | 2.3.1.8 | EGBHEG_19485 | -
rxn00225_c0: ATP:acetate phosphotransferase | ATP + Acetate <=> ADP + Acetylphosphate | cytosol | 2.7.2.1 | EGBHEG_19490 | -
rxn00543_c0: Ethanol:NAD+ oxidoreductase | NAD + Ethanol <=> H+ + NADH + Acetaldehyde | cytosol | 1.1.1.1 | EGBHEG_21390 or EGBHEG_23635 | -
rxn00763_c0: Glycerol:NAD+ oxidoreductase | NAD + Glycerol <=> H+ + NADH + D-Glyceraldehyde | cytosol | 1.1.1.1 | EGBHEG_13255 or EGBHEG_14870 or EGBHEG_21390 or EGBHEG_23635 | -
rxn01530_c0: Retinol:NAD+ oxidoreductase | NAD + Retinol <=> H+ + NADH + Retinal | cytosol | 1.1.1.1 | EGBHEG_14345 or EGBHEG_21390 or EGBHEG_23635 | -
rxn01710_c0: Propane-1,3-diol:NAD+ 1-oxidoreductase | H+ + NADH + Propanal <=> NAD + Optal | cytosol | 1.1.1.1 | EGBHEG_00960 or EGBHEG_02120 or EGBHEG_03285 or EGBHEG_09470 or EGBHEG_12345 or EGBHEG_21390 or EGBHEG_22150 or EGBHEG_23635 | -
rxn01902_c0: Phenylethylalcohol:NAD+ oxidoreductase | NAD + 2-phenylethanol <=> H+ + NADH + alpha-Tolualdehyde | cytosol | 1.1.1.1 | EGBHEG_21390 or EGBHEG_23635 | -
rxn02996_c0: 4-Hydroxyphenylethanol:NAD+ oxidoreductase | NAD + Tyrosol <=> H+ + NADH + 4-Hydroxyphenylacetaldehyde | cytosol | 1.1.1.1 | EGBHEG_21390 or EGBHEG_23635 | -
rxn03282_c0: rxn03282 | NAD + 5beta-Cholestane-3alpha,7alpha,26-triol <=> H+ + NADH + 3alpha,7alpha-Dihydroxy-5beta-cholestan-26-al | cytosol | 1.1.1.1 | EGBHEG_21390 or EGBHEG_23635 | -
rxn03333_c0: 3,4-Dihydroxyphenylethyleneglycol:NAD+ oxidoreductase | NAD + 3,4-Dihydroxyphenylethyleneglycol <=> H+ + NADH + 3,4-Dihydroxymandelaldehyde | cytosol | 1.1.1.1 | EGBHEG_21390 or EGBHEG_23635 | -
rxn03955_c0: 3-Methylbutanol:NAD(P) oxidoreductase | NAD + Isoamyl alcohol <=> H+ + NADH + 3-Methylbutanal | cytosol | 1.1.1.1 | EGBHEG_21390 or EGBHEG_23635 | -
rxn04726_c0: 1-hydroxymethylnaphthalene:NAD+ oxidoreductase | NAD + 1-Naphthalenemethanol <=> H+ + NADH + 1-Naphthaldehyde | cytosol | 1.1.1.1 | EGBHEG_21390 or EGBHEG_23635 | -
rxn04736_c0: (2-naphthyl)methanol:NAD+ oxidoreductase | NAD + (2-Naphthyl)methanol <=> H+ + NADH + 2-Naphthaldehyde | cytosol | 1.1.1.1 | EGBHEG_21390 or EGBHEG_23635 | -
rxn04908_c0: Trichloroethanol:NAD+ oxidoreductase | H+ + NADH + Chloral hydrate => H2O + NAD + Trichloroethanol | cytosol | 1.1.1.1 | EGBHEG_21390 or EGBHEG_23635 | -
rxn11809_c0: alcophosphamide:NAD+ oxidoreductase | H+ + NADH + Aldophosphamide <=> NAD + Alcophosphamide | cytosol | 1.1.1.1 | EGBHEG_21390 or EGBHEG_23635 | -
rxn11834_c0: 2-phenyl-1,3-propanediol monocarbamate:NAD+ oxidoreductase | NAD + 2-Phenyl-1,3-propanediol monocarbamate <=> H+ + NADH + 3-Carbamoyl-2-phenylpropionaldehyde | cytosol | 1.1.1.1 | EGBHEG_21390 or EGBHEG_23635 | -
rxn11838_c0: 4-hydroxy-5-phenyltetrahydro-1,3-oxazin-2-one:NAD+ oxidoreductase | NAD + 4-Hydroxy-5-phenyltetrahydro-1,3-oxazin-2-one <=> H+ + NADH + 5-Phenyl-1,3-oxazinane-2,4-dione | cytosol | 1.1.1.1 | EGBHEG_21390 or EGBHEG_23635 | -
rxn14054_c0: trans-3-Chloro-2-propene-1-ol:NAD+ oxidoreductase | NAD + trans-3-Chloro-2-propene-1-ol <=> H+ + NADH + 3-Chloroallyl aldehyde | cytosol | 1.1.1.1 | EGBHEG_21390 or EGBHEG_23635 | -
rxn14089_c0: cis-3-Chloro-2-propene-1-ol:NAD+ oxidoreductase | NAD + cis-3-Chloro-2-propene-1-ol <=> H+ + NADH + cis-3-Chloroallyl aldehyde | cytosol | 1.1.1.1 | EGBHEG_21390 or EGBHEG_23635 | -

Genes: EGBHEG_19485, EGBHEG_19490, EGBHEG_21390, EGBHEG_23635, EGBHEG_13255, EGBHEG_14870, EGBHEG_14345, EGBHEG_00960, EGBHEG_02120, EGBHEG_03285, EGBHEG_09470, EGBHEG_12345, EGBHEG_22150